OXIDATIVE PHOSPHORYLATION in an organism or community that the file does not name
Subsystem of reduced_model_S35 (LewisLabUCSD/iCHO3K), a genome-scale metabolic model of an organism or community that the file does not name. It holds 4 reactions and 43 genes.

1. cytochrome c oxidase, mitochondrial Complex IV (CYOOm3)
   7.92 H+ [mitochondrion] + o2 [mitochondrion] + 4 ferrocytochrome c [mitochondrion] -> 1.96 h2o [mitochondrion] + 4 ferricytochrome c [mitochondrion] + 4 H+ [mitochondrial intermembrane space] + 0.02 superoxide anion [mitochondrion]
   Genes: COX1 and COX2 and COX3 and LOC100770670 and LOC100757022 and LOC100765757 and LOC100768321 and LOC100764001 and LOC100757101 and (LOC100766809 or LOC100768457) and LOC113837268 and LOC103161269 and (LOC100756540 or LOC100767351) and (LOC100764866 or LOC100772782) and LOC103158861 and (LOC100756118 or LOC100759281) and LOC100755207 and LOC100767292 and LOC100764018 and LOC100762701 and LOC100761465 and LOC100759549 and LOC100766959 and LOC100761903 and LOC100756398 and LOC100763079 and LOC100772471 and LOC100751499 and LOC100758725 and LOC100758878 and LOC100768660 and LOC100769017

2. Complex II reaction for respiratory chain (FADH2ETC)
   ubiquinone-10 + FADH2 -> ubiquinol-10 + FAD  (mitochondrion)
   Genes: Etfdh or (Etfb and Etfa)

3. inorganic diphosphatase (PPA), EC 3.6.1.1
   diphosphate + h2o -> H+ + 2 phosphate  (cytosol)
   Genes: Ppa1 or Lhpp or Prune1

4. inorganic diphosphatase (PPAm), EC 3.6.1.1
   h2o + diphosphate -> H+ + 2 phosphate  (mitochondrion)
   Genes: LOC100756805

Genes: COX1, COX2, COX3, LOC100770670, LOC100757022, LOC100765757, LOC100768321, LOC100764001, LOC100757101, LOC100766809, LOC100768457, LOC113837268, LOC103161269, LOC100756540, LOC100767351, LOC100764866, LOC100772782, LOC103158861, LOC100756118, LOC100759281, LOC100755207, LOC100767292, LOC100764018, LOC100762701, LOC100761465, LOC100759549, LOC100766959, LOC100761903, LOC100756398, LOC100763079, LOC100772471, LOC100751499, LOC100758725, LOC100758878, LOC100768660, LOC100769017, Etfdh, Etfb, Etfa, Ppa1, Lhpp, Prune1, LOC100756805